One subsystem of AGORA2 Escherichia coli NCCP15658, a genome-scale metabolic model of Escherichia coli NCCP15658, version 2.01: 15 reactions and 20 genes.

1. 3,4-Dihydroxy-2-butanone-4-phosphate synthase, EC 4.1.99.12
   D-ribulose 5-phosphate(2-) => 3,4-dihydroxy-2-butanone 4-phosphate + Formate + H+  (cytosol)
   Genes: 1169862.3.3909_6.peg

2. riboflavin synthase, EC 2.5.1.9
   4-(1-D-Ribitylamino)-5-aminouracil + 3,4-dihydroxy-2-butanone 4-phosphate => 6,7-Dimethyl-8-(1-D-ribityl)lumazine + 2 H2O + phosphate  (cytosol)
   Genes: 1169862.3.470_8.peg

3. riboflavin synthase, EC 2.5.1.9
   2 6,7-Dimethyl-8-(1-D-ribityl)lumazine => 4-(1-D-Ribitylamino)-5-aminouracil + Riboflavin  (cytosol)
   Genes: 1169862.3.2193_10.peg

4. Riboflavin Kinase, EC 2.7.1.26
   ATP + Riboflavin => ADP + FMN + H+  (cytosol)
   Genes: 1169862.3.25_19_17.peg

5. Acid Phosphatase (FMN), EC 3.1.3.2
   FMN + H2O => phosphate + Riboflavin  (cytosol)
   Genes: WP_000114286.1 or WP_000985542.1

6. FMN Adenylyltransferase, EC 2.7.7.2
   ATP + FMN + H+ => FAD + Diphosphate  (cytosol)
   Genes: 1169862.3.25_19_17.peg

7. FMN reductase, EC 1.5.1.29
   FMN + H+ + NADH => Reduced FMN + NAD+  (cytosol)
   Genes: WP_001028095.1 or WAI_RS0105190

8. diaminohydroxyphosphoribosylaminopryrimidine deaminase (25drapp), EC 3.5.4.26
   2,5-Diamino-6-(ribosylamino)-4-(3H)-pyrimidinone 5-phosphate + H2O + H+ => 5-Amino-6-(5-phosphoribosylamino)uracil + Ammonium  (cytosol)
   Genes: 1169862.3.469_2_5.peg

9. 5-amino-6-(5-phosphoribosylamino)uracil reductase, EC 1.1.1.193
   5-Amino-6-(5-phosphoribosylamino)uracil + H+ + NADPH => 5-Amino-6-(5-phosphoribitylamino)uracil + NADP+  (cytosol)
   Genes: 1169862.3.469_2_5.peg

10. pyrimidine phosphatase, EC 3.1.3.-
   5-Amino-6-(5-phosphoribitylamino)uracil + H2O => 4-(1-D-Ribitylamino)-5-aminouracil + phosphate  (cytosol)
   Genes: WP_001302045.1

11. Ferroxidase, EC 1.16.3.1
   4 Fe2+ + 4 H+ + O2 => 4 Fe3+ + 2 H2O  (cytosol)
   Genes: WAI_RS0104525

12. GTP cyclohydrolase II, EC 3.5.4.25
   GTP + 3 H2O => 2,5-Diamino-6-hydroxy-4-(5-phosphoribosylamino)-pyrimidine + Formate + 2 H+ + Diphosphate  (cytosol)
   Genes: 1169862.3.1745.peg

13. diaminohydroxyphosphoribosylaminopyrimidine deaminase, EC 3.5.4.26
   2,5-Diamino-6-hydroxy-4-(5-phosphoribosylamino)-pyrimidine + H2O + H+ => 5-Amino-6-(5-phosphoribosylamino)uracil + Ammonium  (cytosol)
   Genes: (WAI_RS0102330 and WAI_RS0102330) or (WP_000012247.1 or WAI_RS0118425)

14. GTP diphosphokinase, EC 2.7.6.5
   ATP + GTP => AMP + Guanosine 3-diphosphate 5-triphosphate + H+  (cytosol)
   Genes: WAI_RS0117845 or WAI_RS0122360 or WP_000226815.1

15. 5-Nucleotidase (dTMP), EC 3.1.3.35, 3.1.3.5, 3.1.3.89
   H2O + NMN => phosphate + N-Ribosylnicotinamide  (cytosol)
   Genes: WAI_RS0102670 or WAI_RS0124960

Genes: WP_000114286.1, WP_000985542.1, 1169862.3.469_2_5.peg, 1169862.3.3909_6.peg, WAI_RS0102330, WP_000012247.1, WAI_RS0118425, WAI_RS0104525, 1169862.3.25_19_17.peg, WP_001028095.1, WAI_RS0105190, 1169862.3.1745.peg, WAI_RS0117845, WAI_RS0122360, WP_000226815.1, WAI_RS0102670, WAI_RS0124960, WP_001302045.1, 1169862.3.470_8.peg, 1169862.3.2193_10.peg

Subsystem: Vitamin B2 metabolism